One subsystem of filtered-Reactions.tbl (DriesClose/Validation-PaRMMoSaHN), a genome-scale metabolic model of an organism or community that the file does not name: 17 reactions and 5 genes.

- H+ + ADP + Phosphoenolpyruvate => Pyruvate + ATP in the cytosol. ATP:pyruvate 2-O-phosphotransferase (EC 2.7.1.40), encoded by MAHDIM_07585.
- 2-Oxoglutarate + L-Alanine <=> Pyruvate + L-Glutamate in the cytosol. L-Alanine:2-oxoglutarate aminotransferase (EC 2.6.1.2), encoded by MAHDIM_01400.
- 2-Oxoglutarate + L-Aspartate <=> L-Glutamate + Oxaloacetate in the cytosol. L-Aspartate:2-oxoglutarate aminotransferase (EC 2.6.1.1), encoded by MAHDIM_00625 or MAHDIM_01400 or MAHDIM_10410.
- 2-Oxoglutarate + L-Phenylalanine <=> L-Glutamate + Phenylpyruvate in the cytosol. L-Phenylalanine:2-oxoglutarate aminotransferase (EC 2.6.1.1, 2.6.1.57, 2.6.1.27), encoded by MAHDIM_00625 or MAHDIM_01400 or MAHDIM_10410.
- 2-Oxoglutarate + L-Tyrosine <=> L-Glutamate + p-hydroxyphenylpyruvate in the cytosol. L-Tyrosine:2-oxoglutarate aminotransferase (EC 2.6.1.1), encoded by MAHDIM_00625 or MAHDIM_01400 or MAHDIM_10410.
- 2-Oxoglutarate + L-Cysteine <=> L-Glutamate + Mercaptopyruvate in the cytosol. L-Cysteine:2-oxoglutarate aminotransferase (EC 2.6.1.1), encoded by MAHDIM_00625 or MAHDIM_01400 or MAHDIM_10410.
- 2-Oxoglutarate + L-Cysteate <=> L-Glutamate + 3-Sulfopyruvate in the cytosol. L-Cysteate:2-oxoglutarate aminotransferase (EC 2.6.1.1), encoded by MAHDIM_00625 or MAHDIM_01400 or MAHDIM_10410.
- 2-Oxoglutarate + 3-Sulfinoalanine <=> L-Glutamate + 3-Sulfinopyruvate in the cytosol. 3-Sulfino-L-alanine:2-oxoglutarate aminotransferase (EC 2.6.1.1), encoded by MAHDIM_00625 or MAHDIM_01400 or MAHDIM_10410.
- 2-Oxoglutarate + (2S,4R)-2-amino-4-hydroxypentanedioate <=> L-Glutamate + (2R)-2-hydroxy-4-oxopentanedioate in the cytosol. L-erythro-4-Hydroxyglutamate:2-oxoglutarate aminotransferase (EC 2.6.1.1), encoded by MAHDIM_00625 or MAHDIM_01400 or MAHDIM_10410.
- L-Alanine <=> D-Alanine in the cytosol. alanine racemase (EC 5.1.1.10, 5.1.1.1), encoded by MAHDIM_04945.
- H+ + Phosphoenolpyruvate + GDP => Pyruvate + GTP in the cytosol. GTP:pyruvate 2-O-phosphotransferase (EC 2.7.1.40), encoded by MAHDIM_07585.
- H+ + Phosphoenolpyruvate + CDP => Pyruvate + CTP in the cytosol. CTP:pyruvate 2-O-phosphotransferase (EC 2.7.1.40), encoded by MAHDIM_07585.
- H+ + UDP + Phosphoenolpyruvate => Pyruvate + UTP in the cytosol. UTP:pyruvate 2-O-phosphotransferase (EC 2.7.1.40), encoded by MAHDIM_07585.
- H+ + Phosphoenolpyruvate + IDP => Pyruvate + ITP in the cytosol. ITP:pyruvate 2-O-phosphotransferase (EC 2.7.1.40), encoded by MAHDIM_07585.
- H+ + Phosphoenolpyruvate + dADP => Pyruvate + dATP in the cytosol. dATP:pyruvate 2-O-phosphotransferase (EC 2.7.1.40), encoded by MAHDIM_07585.
- H+ + Phosphoenolpyruvate + dGDP => Pyruvate + dGTP in the cytosol. dGTP:pyruvate 2-O-phosphotransferase (EC 2.7.1.40), encoded by MAHDIM_07585.
- H+ + Phosphoenolpyruvate + NDP => Pyruvate + NTP in the cytosol. NTP:pyruvate O2-phosphotransferase (EC 2.7.1.40), encoded by MAHDIM_07585.

Genes: MAHDIM_07585, MAHDIM_01400, MAHDIM_00625, MAHDIM_10410, MAHDIM_04945

Subsystem: anaerobic energy metabolism (invertebrates, cytosol)